Phenylalanine, tyrosine and tryptophan biosynthesis in an organism or community that the file does not name
Subsystem of Model Exported from COBRA Toolbox (emilpaulitz/PCM), a genome-scale metabolic model of an organism or community that the file does not name. It holds 16 reactions and 24 genes.

- NADP+ + Arogenate => NADPH + CO2, carbon dioxide + L-Tyrosine in the chloroplast. L-arogenate:NADP+ oxidoreductase (EC 1.3.1.78), encoded by LOC117922150.
- H+, proton + Prephenate <=> H2O, water + CO2, carbon dioxide + Phenylpyruvate in the chloroplast. prephenate hydro-lyase (decarboxylating; phenylpyruvate-forming) (EC 4.2.1.91, 4.2.1.51), encoded by LOC117916410 or lcl_NC_048436.1_prot_XP_034688597.1_194.
- Ammonia + Chorismate <=> H2O, water + Pyruvate + H+, proton + Anthranilate in the chloroplast. chorismate pyruvate-lyase (amino-accepting; anthranilate-forming) (EC 4.1.3.27), encoded by LOC117927613.
- Indoleglycerol phosphate <=> 2 H+, proton + Glyceraldehyde 3-phosphate + Indole in the chloroplast. (1S,2R)-1-C-(indol-3-yl)glycerol 3-phosphate D-glyceraldehyde-3-phosphate-lyase (EC 4.2.1.20, 4.1.2.8), encoded by (At3g54640 and lcl_NC_048449.1_prot_XP_034679455.1_705) or (At3g54640 and lcl_NC_048449.1_prot_XP_034679455.1_705).
- 3 H+, proton + N-(5-Phospho-D-ribosyl)anthranilate => 1-(2-Carboxyphenylamino)-1-deoxy-D-ribulose 5-phosphate in the chloroplast. N-(5-Phospho-beta-D-ribosyl)anthranilate ketol-isomerase (EC 5.3.1.24), encoded by LOC117928748.
- 1-(2-Carboxyphenylamino)-1-deoxy-D-ribulose 5-phosphate => H2O, water + CO2, carbon dioxide + Indoleglycerol phosphate in the chloroplast. 1-(2-Carboxyphenylamino)-1-deoxy-D-ribulose-5-phosphate carboxy-lyase(cyclizing) (EC 4.1.1.48), encoded by LOC117926472.
- Serine + Indoleglycerol phosphate => H2O, water + L-Tryptophan + 2 H+, proton + Glyceraldehyde 3-phosphate in the chloroplast. L-serine hydro-lyase [adding 1-C-(indol-3-yl)glycerol 3-phosphate; L-tryptophan and glyceraldehyde-3-phosphate-forming] (EC 4.2.1.20), encoded by (At3g54640 and lcl_NC_048449.1_prot_XP_034679455.1_705) or (At3g54640 and lcl_NC_048449.1_prot_XP_034679455.1_705).
- H+, proton + Arogenate => H2O, water + CO2, carbon dioxide + Phenylalanine in the chloroplast. AGN dehydratase (EC 4.2.1.91), encoded by LOC117916410 or lcl_NC_048436.1_prot_XP_034688597.1_194. KEGG R00691.
- alpha-Ketoglutarate, 2-Oxoglutarate + Phenylalanine <=> Glutamate + Phenylpyruvate in the chloroplast. L-Phenylalanine:2-oxoglutarate aminotransferase (EC 2.6.1.1, 2.6.1.9), encoded by LOC117913594 or LOC117918672 or lcl_NC_048434.1_prot_XP_034684491.1_828 or lcl_NC_048437.1_prot_XP_034691379.1_407 or lcl_NC_048437.1_prot_XP_034691380.1_408.
- alpha-Ketoglutarate, 2-Oxoglutarate + Arogenate <=> Glutamate + Prephenate in the chloroplast. L-arogenate:2-oxoglutarate aminotransferase (EC 2.6.1.79), encoded by lcl_NC_048437.1_prot_XP_034691379.1_407 or lcl_NC_048437.1_prot_XP_034691380.1_408.
- Chorismate <=> Prephenate in the chloroplast. Chorismate pyruvatemutase (EC 5.4.99.5), no gene assigned.
- Oxaloacetate + Arogenate <=> Aspartate + Prephenate in the chloroplast. L-arogenate:2-oxoglutarate aminotransferase (EC 2.6.1.57, 2.6.1.78), encoded by lcl_NC_048437.1_prot_XP_034691379.1_407 or lcl_NC_048437.1_prot_XP_034691380.1_408. Imported from aragem model, gpr from Uniprot
- H+, proton + Arogenate => H2O, water + CO2, carbon dioxide + Phenylalanine in the chloroplast. L-arogenate hydro-lyase (decarboxylating; L-phenylalanine-forming) (EC 4.2.1.51, 4.2.1.91), encoded by LOC117916410 or lcl_NC_048436.1_prot_XP_034688597.1_194. Evidence and GPR from Uniprot or BRENDA
- Serine + Indole => H2O, water + L-Tryptophan in the chloroplast. L-serine hydro-lyase (adding indole; L-tryptophan-forming) (EC 4.2.1.20), encoded by (At3g54640 and lcl_NC_048449.1_prot_XP_034679455.1_705) or (At3g54640 and lcl_NC_048449.1_prot_XP_034679455.1_705).
- Diphosphate, Pyrophosphate + N-(5-Phospho-D-ribosyl)anthranilate <=> Anthranilate + 5-Phosphoribosyl 1-pyrophosphate in the chloroplast. N-(5-Phospho-D-ribosyl)anthranilate:pyrophosphate phosphoribosyl-transferase (EC 2.4.2.18), encoded by LOC117904880 or LOC117931361 or lcl_NC_048447.1_prot_XP_034673577.1_408.
- Glutamine + Chorismate => Pyruvate + Glutamate + H+, proton + Anthranilate in the chloroplast. Chorismate pyruvate-lyase (amino-accepting) (EC 4.1.3.27), encoded by (At1g24807 and At2g29690 and At3g55870 and At5g57890) or ((lcl_NC_048431.1_prot_XP_034698106.1_883 or lcl_NC_048431.1_prot_XP_034698113.1_882) and At2g29690 and At3g55870 and At5g57890) or (At1g25220 and At2g29690 and At3g55870 and At5g57890) or (At1g24807 and At2g29690 and At5g05730 and At5g57890) or ((lcl_NC_048431.1_prot_XP_034698106.1_883 or lcl_NC_048431.1_prot_XP_034698113.1_882) and At2g29690 and At5g05730 and At5g57890) or (At1g25220 and At2g29690 and At5g05730 and At5g57890). GPR curated from Uniprot stating that this enzyme is aheterotetramer, and a phylogenetic tree from an MSA of allgenes from KEGG associated to this reaction to find out whichof the genes not manually curated in Uniprot is an isoform ofwhich manually curated subunit.

Genes: At3g54640, lcl_NC_048449.1_prot_XP_034679455.1_705, LOC117913594, LOC117918672, lcl_NC_048434.1_prot_XP_034684491.1_828, lcl_NC_048437.1_prot_XP_034691379.1_407, lcl_NC_048437.1_prot_XP_034691380.1_408, LOC117922150, LOC117927613, At1g24807, At2g29690, At3g55870, At5g57890, lcl_NC_048431.1_prot_XP_034698106.1_883, lcl_NC_048431.1_prot_XP_034698113.1_882, At1g25220, At5g05730, LOC117904880, LOC117931361, lcl_NC_048447.1_prot_XP_034673577.1_408, LOC117916410, lcl_NC_048436.1_prot_XP_034688597.1_194, LOC117926472, LOC117928748